Reactions with no subsystem in Komagataella phaffii GS115 (part 5 of 128)
Subsystem of modelPP_Inulinase (edkerk/pcSecYeastSpecies), a genome-scale metabolic model of Komagataella phaffii GS115. It holds 18092 reactions and 849 genes.

809. mannose-(inositol-P)2-ceramide synthase (ceramide-3, 26C), yeast-specific (MIP2CS326_PP_no_1_fwd)
   phosphatidyl-1D-myo-inositol, yeast-specific + mannose-inositol phosphorylceramide, ceramide-3 (26C) → 1,2-Diacylglycerol, yeast-specific + mannose-(inositol-P)2-ceramide, ceramide-3 (26C), yeast-specific  (cytoplasm)
   Genes: PAS_chr3_0735

810. Average mannose-(inositol-P)2-ceramide (MIP2Cavg)
   0.5881 mannose-(inositol-P)2-ceramide, ceramide-3 (24C), yeast-specific + 0.4012 mannose-(inositol-P)2-ceramide, ceramide-3 (26C), yeast-specific + 0.0107 mannose-(inositol-P)2-ceramide, ceramide-4 (24C), yeast-specific → Average mannose-(inositol-P)2-ceramide  (cytoplasm)

811. Mannose-(inositol-P)2-ceramide, ceramide-3 (26C) phospholipase C (MIP2C326PLC_PP_no_1_fwd)
   H2O + mannose-(inositol-P)2-ceramide, ceramide-3 (26C), yeast-specific → H+ + Ceramide-3 (Phytosphingosine:n-C26:0OH) + Mannose-(inositol-P)2  (cytoplasm)
   Genes: PAS_chr4_0866

812. Mannose-inositol phosphorylceramide, ceramide-3 (26C) phospholipase C (MIPC326PLC_PP_no_1_fwd)
   H2O + mannose-inositol phosphorylceramide, ceramide-3 (26C) → H+ + Ceramide-3 (Phytosphingosine:n-C26:0OH) + mannose-1D-myo-Inositol 1-phosphate  (cytoplasm)
   Genes: PAS_chr4_0866

813. inositol phosphorylceramide, ceramide-3 (26C) phospholipase C (IPC326PLC_PP_no_1_fwd)
   H2O + Inositol phosphorylceramide, ceramide-3 (26C), yeast-specific → H+ + 1D-myo-Inositol 1-phosphate + Ceramide-3 (Phytosphingosine:n-C26:0OH)  (cytoplasm)
   Genes: PAS_chr4_0866

814. Inositol phosphoryceramide synthase (ceramide-2, 26C), yeast-specific (IPCS226_PP_no_1_fwd)
   phosphatidyl-1D-myo-inositol, yeast-specific + Phytoceramide(C18:C26) → 1,2-Diacylglycerol, yeast-specific + Inositol phosphorylceramide, ceramide-2 (26C), yeast-specific  (cytoplasm)
   Genes: PAS_chr2-2_0330

815. mannose-inositol phosphorylceramide synthase (ceramide-2, 26C), yeast-specific (MIPCS226_SC_no_1_fwd)
   GDP-D-mannose + Inositol phosphorylceramide, ceramide-2 (26C), yeast-specific → H+ + GDP + mannose-inositol phosphorylceramide, ceramide-2 (26C), yeast-specific  (cytoplasm)
   Genes: PAS_chr1-3_0218

816. mannose-(inositol-P)2-ceramide synthase (ceramide-2, 24C), yeast-specific (MIP2CS226_PP_no_1_fwd)
   phosphatidyl-1D-myo-inositol, yeast-specific + mannose-inositol phosphorylceramide, ceramide-2 (26C), yeast-specific → 1,2-Diacylglycerol, yeast-specific + mannose-(inositol-P)2-ceramide, ceramide-2 (26C), yeast-specific  (cytoplasm)
   Genes: PAS_chr3_0735

817. Mannose-(inositol-P)2-ceramide, ceramide-2 (26C) phospholipase C (MIP2C226PLC_PP_no_1_fwd)
   H2O + mannose-(inositol-P)2-ceramide, ceramide-2 (26C), yeast-specific → H+ + Phytoceramide(C18:C26) + Mannose-(inositol-P)2  (cytoplasm)
   Genes: PAS_chr4_0866

818. Ceramidase (cer2_26) (CERASE226_no_1_fwd)
   H2O + Phytoceramide(C18:C26) → hexacosanoate + Phytosphingosine  (cytoplasm)
   Genes: PAS_chr2-2_0252

819. fatty-acid--CoA ligase (n-C26:0) (FACOAL260_no_3_fwd)
   ATP + CoA + hexacosanoate → Diphosphate + AMP + Hexacosanoyl-CoA  (cytoplasm)
   Genes: PAS_chr1-4_0080

820. Ceramide-2 synthase (26C) (CERS226_no_2_fwd)
   Hexacosanoyl-CoA + Phytosphingosine → H+ + CoA + Phytoceramide(C18:C26)  (cytoplasm)
   Genes: PAS_chr2-2_0193

821. Ceramidase (cer2_26) (CERASE226_no_2_fwd)
   H2O + Phytoceramide(C18:C26) → hexacosanoate + Phytosphingosine  (cytoplasm)
   Genes: PAS_c034_0025

822. Ceramide-2 synthase (24C) (CERS224_no_1_fwd)
   Tetracosanoyl-CoA + Phytosphingosine → H+ + CoA + Phytoceramide(C18:C24)  (cytoplasm)
   Genes: PAS_chr1-1_0358

823. Ceramide-3 synthase (24C) (CERS324_no_1_fwd)
   H+ + Oxygen + NADPH + Phytoceramide(C18:C24) → H2O + NADP + Ceramide-3 (Phytosphingosine:n-C24:0OH)  (cytoplasm)
   Genes: PAS_chr3_0535

824. Ceramide-4 synthase (24C) (CERS424_no_1_fwd)
   H+ + Oxygen + NADPH + Ceramide-3 (Phytosphingosine:n-C24:0OH) → H2O + NADP + Ceramide-4 (Phytosphingosine:n-C24:0:2OH)  (cytoplasm)
   Genes: PAS_chr3_0535

825. Inositol phosphorylceramide synthase (ceramide-4, 24C), yeast-specific (IPCS424_PP_no_1_fwd)
   phosphatidyl-1D-myo-inositol, yeast-specific + Ceramide-4 (Phytosphingosine:n-C24:0:2OH) → 1,2-Diacylglycerol, yeast-specific + Inositol phosphorylceramide, ceramide-4 (24C), yeast-specific  (cytoplasm)
   Genes: PAS_chr2-2_0330

826. inositol phosphorylceramide, ceramide-4 (24C) phospholipase C (IPC424PLC_PP_no_1_fwd)
   H2O + Inositol phosphorylceramide, ceramide-4 (24C), yeast-specific → H+ + 1D-myo-Inositol 1-phosphate + Ceramide-4 (Phytosphingosine:n-C24:0:2OH)  (cytoplasm)
   Genes: PAS_chr4_0866

827. mannose-inositol phosphorylceramide synthase (ceramide-4, 24C), yeast-specific (MIPCS424_SC_no_1_fwd)
   GDP-D-mannose + Inositol phosphorylceramide, ceramide-4 (24C), yeast-specific → H+ + GDP + mannose-inositol phosphorylceramide, ceramide-4 (24C), yeast-specific  (cytoplasm)
   Genes: PAS_chr1-3_0218

828. mannose-(inositol-P)2-ceramide synthase (ceramide-4, 24C), yeast specific (mip2cs424_pp_no_1_fwd)
   phosphatidyl-1D-myo-inositol, yeast-specific + mannose-inositol phosphorylceramide, ceramide-4 (24C), yeast-specific → 1,2-Diacylglycerol, yeast-specific + mannose-(inositol-P)2-ceramide, ceramide-4 (24C), yeast-specific  (cytoplasm)
   Genes: PAS_chr3_0735

829. Mannose-(inositol-P)2-ceramide, ceramide-4 (24C) phospholipase C (mip2c424plc_pp_no_1_fwd)
   H2O + mannose-(inositol-P)2-ceramide, ceramide-4 (24C), yeast-specific → H+ + Ceramide-4 (Phytosphingosine:n-C24:0:2OH) + Mannose-(inositol-P)2  (cytoplasm)
   Genes: PAS_chr4_0866

830. Mannose-inositol phosphorylceramide, ceramide-4 (24C) phospholipase C (mipc424plc_pp_no_1_fwd)
   H2O + mannose-inositol phosphorylceramide, ceramide-4 (24C), yeast-specific → H+ + Ceramide-4 (Phytosphingosine:n-C24:0:2OH) + mannose-1D-myo-Inositol 1-phosphate  (cytoplasm)
   Genes: PAS_chr4_0866

831. Inositol phosphorylceramide synthase (ceramide-3, 24C), yeast-specific (IPCS324_PP_no_1_fwd)
   phosphatidyl-1D-myo-inositol, yeast-specific + Ceramide-3 (Phytosphingosine:n-C24:0OH) → 1,2-Diacylglycerol, yeast-specific + Inositol phosphorylceramide, ceramide-3 (24C), yeast-specific  (cytoplasm)
   Genes: PAS_chr2-2_0330

832. mannose-inositol phosphorylceramide synthase (ceramide-3, 24C), yeast-specific (MIPCS324_SC_no_1_fwd)
   GDP-D-mannose + Inositol phosphorylceramide, ceramide-3 (24C), yeast-specific → H+ + GDP + mannose-inositol phosphorylceramide, ceramide-3 (24C), yeast-specific  (cytoplasm)
   Genes: PAS_chr1-3_0218

833. mannose-(inositol-P)2-ceramide synthase (ceramide-3, 24C), yeast specific (MIP2CS324_PP_no_1_fwd)
   phosphatidyl-1D-myo-inositol, yeast-specific + mannose-inositol phosphorylceramide, ceramide-3 (24C), yeast-specific → 1,2-Diacylglycerol, yeast-specific + mannose-(inositol-P)2-ceramide, ceramide-3 (24C), yeast-specific  (cytoplasm)
   Genes: PAS_chr3_0735

834. Mannose-(inositol-P)2-ceramide, ceramide-3 (24C) phospholipase C (MIP2C324PLC_PP_no_1_fwd)
   H2O + mannose-(inositol-P)2-ceramide, ceramide-3 (24C), yeast-specific → H+ + Ceramide-3 (Phytosphingosine:n-C24:0OH) + Mannose-(inositol-P)2  (cytoplasm)
   Genes: PAS_chr4_0866

835. Mannose-inositol phosphorylceramide, ceramide-3 (24C) phospholipase C (MIPC324PLC_PP_no_1_fwd)
   H2O + mannose-inositol phosphorylceramide, ceramide-3 (24C), yeast-specific → H+ + Ceramide-3 (Phytosphingosine:n-C24:0OH) + mannose-1D-myo-Inositol 1-phosphate  (cytoplasm)
   Genes: PAS_chr4_0866

836. inositol phosphorylceramide, ceramide-3 (24C) phospholipase C (IPC324PLC_PP_no_1_fwd)
   H2O + Inositol phosphorylceramide, ceramide-3 (24C), yeast-specific → H+ + 1D-myo-Inositol 1-phosphate + Ceramide-3 (Phytosphingosine:n-C24:0OH)  (cytoplasm)
   Genes: PAS_chr4_0866

837. Inositol phosphorylceramide synthase (ceramide-2, 24C), yeast-specific (IPCS224_PP_no_1_fwd)
   phosphatidyl-1D-myo-inositol, yeast-specific + Phytoceramide(C18:C24) → 1,2-Diacylglycerol, yeast-specific + Inositol phosphorylceramide, ceramide-2 (24C), yeast-specific  (cytoplasm)
   Genes: PAS_chr2-2_0330

838. mannose-inositol phosphorylceramide synthase (ceramide-2, 24C), yeast-specific (MIPCS224_SC_no_1_fwd)
   GDP-D-mannose + Inositol phosphorylceramide, ceramide-2 (24C), yeast-specific → H+ + GDP + mannose-inositol phosphorylceramide, ceramide-2 (24C), yeast-specific  (cytoplasm)
   Genes: PAS_chr1-3_0218

839. mannose-(inositol-P)2-ceramide synthase (ceramide-2, 26C), yeast specific (MIP2CS224_PP_no_1_fwd)
   phosphatidyl-1D-myo-inositol, yeast-specific + mannose-inositol phosphorylceramide, ceramide-2 (24C), yeast-specific → 1,2-Diacylglycerol, yeast-specific + mannose-(inositol-P)2-ceramide, ceramide-2 (24C), yeast-specific  (cytoplasm)
   Genes: PAS_chr3_0735

840. Mannose-(inositol-P)2-ceramide, ceramide-2 (24C) phospholipase C (MIP2C224PLC_PP_no_1_fwd)
   H2O + mannose-(inositol-P)2-ceramide, ceramide-2 (24C), yeast-specific → H+ + Phytoceramide(C18:C24) + Mannose-(inositol-P)2  (cytoplasm)
   Genes: PAS_chr4_0866

841. Ceramidase (cer2_24) (CERASE224_no_1_fwd)
   H2O + Phytoceramide(C18:C24) → tetracosanoate + Phytosphingosine  (cytoplasm)
   Genes: PAS_chr2-2_0252

842. Ceramide-2 synthase (24C) (CERS224_no_2_fwd)
   Tetracosanoyl-CoA + Phytosphingosine → H+ + CoA + Phytoceramide(C18:C24)  (cytoplasm)
   Genes: PAS_chr2-2_0193

843. Ceramidase (cer2_24) (CERASE224_no_2_fwd)
   H2O + Phytoceramide(C18:C24) → tetracosanoate + Phytosphingosine  (cytoplasm)
   Genes: PAS_c034_0025

844. sphingolipid long chain base kinase (phytosphingosine) (SLCBK2_no_1_fwd)
   ATP + Phytosphingosine → H+ + ADP + Phytosphingosine 1-phosphate  (cytoplasm)
   Genes: PAS_chr3_0399

845. phytosphingosine phosphate lyase (PSPHPL_no_1_fwd)
   Phytosphingosine 1-phosphate → Ethanolamine phosphate + 2-Hydroxy-hexadecanal  (cytoplasm)
   Genes: PAS_chr4_0598

846. fatty-acid--CoA ligase (FACOAL240_no_1_fwd)
   ATP + CoA + tetracosanoate → Diphosphate + AMP + Tetracosanoyl-CoA  (cytoplasm)
   Genes: PAS_chr2-1_0785

847. tetracosanoyl-CoA:malonyl-CoA C-acyltransferase (FAE1_26_no_1_fwd)
   Malonyl-CoA + Tetracosanoyl-CoA → CO2 + CoA + 3-Oxohexacosyl-CoA  (cytoplasm)
   Genes: PAS_chr3_0236

848. 3-hexacosanoyl-CoA reductase (FAE2_26_no_1_fwd)
   H+ + NADPH + 3-Oxohexacosyl-CoA → NADP + (S)-3-Hydroxyhexacosyl-CoA  (cytoplasm)
   Genes: PAS_chr4_0368

849. 3-Hydroxyhexacosanoyl-CoA dehydrogenase (FAE3_26_no_1_fwd)
   (S)-3-Hydroxyhexacosyl-CoA → H2O + trans-hexacosa-2-enoyl-CoA  (cytoplasm)
   Genes: PAS_chr3_0222

850. (2E)-hexacosanoyl-CoA reductase (FAE4_26_no_1_fwd)
   H+ + NADPH + trans-hexacosa-2-enoyl-CoA → NADP + Hexacosanoyl-CoA  (cytoplasm)
   Genes: PAS_chr4_0780

851. fatty-acid--CoA ligase (FACOAL240_no_2_fwd)
   ATP + CoA + tetracosanoate → Diphosphate + AMP + Tetracosanoyl-CoA  (cytoplasm)
   Genes: PAS_chr4_0352

852. fatty-acid--CoA ligase (FACOAL240_no_3_fwd)
   ATP + CoA + tetracosanoate → Diphosphate + AMP + Tetracosanoyl-CoA  (cytoplasm)
   Genes: PAS_chr1-4_0080

853. Mannose-inositol phosphorylceramide, ceramide-2 (24C) phospholipase C (MIPC224PLC_PP_no_1_fwd)
   H2O + mannose-inositol phosphorylceramide, ceramide-2 (24C), yeast-specific → H+ + Phytoceramide(C18:C24) + mannose-1D-myo-Inositol 1-phosphate  (cytoplasm)
   Genes: PAS_chr4_0866

854. inositol phosphorylceramide, ceramide-2 (24C) phospholipase C (IPC224PLC_PP_no_1_fwd)
   H2O + Inositol phosphorylceramide, ceramide-2 (24C), yeast-specific → H+ + 1D-myo-Inositol 1-phosphate + Phytoceramide(C18:C24)  (cytoplasm)
   Genes: PAS_chr4_0866

855. Mannose-inositol phosphorylceramide, ceramide-2 (26C) phospholipase C (MIPC226PLC_PP_no_1_fwd)
   H2O + mannose-inositol phosphorylceramide, ceramide-2 (26C), yeast-specific → H+ + Phytoceramide(C18:C26) + mannose-1D-myo-Inositol 1-phosphate  (cytoplasm)
   Genes: PAS_chr4_0866

856. inositol phosphorylceramide, ceramide-2 (26C) phospholipase C (IPC226PLC_PP_no_1_fwd)
   H2O + Inositol phosphorylceramide, ceramide-2 (26C), yeast-specific → H+ + 1D-myo-Inositol 1-phosphate + Phytoceramide(C18:C26)  (cytoplasm)
   Genes: PAS_chr4_0866

857. Phytosphingosine synthesis (PSPHS_no_1_fwd)
   H+ + Oxygen + NADPH + Sphinganine → H2O + NADP + Phytosphingosine  (cytoplasm)
   Genes: PAS_chr3_0425

858. sphingolipid long chain base kinase (sphinganine) (SLCBK1_no_1_fwd)
   ATP + Sphinganine → H+ + ADP + Sphinganine 1-phosphate  (cytoplasm)
   Genes: PAS_chr3_0399

859. sphinganine phosphate lyase (SPHPL_no_1_fwd)
   Sphinganine 1-phosphate → Ethanolamine phosphate + Hexadecanal  (cytoplasm)
   Genes: PAS_chr4_0598

860. hexadecanal:NADP+ delta2-oxidoreductase (HXDCEALR_no_1_rvs)
   NADP + Hexadecanal → H+ + NADPH + Hexadecenal  (cytoplasm)
   Genes: PAS_chr2-1_0072

861. hexadecanal:NADP+ delta2-oxidoreductase (HXDCEALR_no_1_fwd)
   H+ + NADPH + Hexadecenal → NADP + Hexadecanal  (cytoplasm)
   Genes: PAS_chr2-1_0072

862. Palmitaldehyde:NAD+ oxidoreductase (HXDCALOR_no_1_fwd)
   H2O + NAD+ + Hexadecanal → 2 H+ + NADH + Hexadecanoate  (cytoplasm)
   Genes: PAS_chr1-4_0064

863. Ceramide-1 hydroxylase (26C) (CERH126_no_1_fwd)
   H+ + Oxygen + NADPH + Ceramide-1 (Sphinganine:n-C26:0) → H2O + NADP + Phytoceramide(C18:C26)  (cytoplasm)
   Genes: PAS_chr3_0425

864. Ceramide-2' synthase (26C) (CERS2d26_no_1_fwd)
   H+ + Oxygen + NADPH + Ceramide-1 (Sphinganine:n-C26:0) → H2O + NADP + Ceramide-2' (Sphinganine:n-C26:0OH)  (cytoplasm)
   Genes: PAS_chr3_0535

865. Inositol phosphorylceramide synthase (ceramide-1, 26C), yeast-specific (IPCS126_PP_no_1_fwd)
   Ceramide-1 (Sphinganine:n-C26:0) + phosphatidyl-1D-myo-inositol, yeast-specific → 1,2-Diacylglycerol, yeast-specific + Inositol phosphorylceramide, ceramide-1 (26C), yeast-specific  (cytoplasm)
   Genes: PAS_chr2-2_0330

866. mannose-inositol phosphorylceramide synthase (ceramide-1, 26C), yeast-specific (MIPCS126_SC_no_1_fwd)
   GDP-D-mannose + Inositol phosphorylceramide, ceramide-1 (26C), yeast-specific → H+ + GDP + mannose-inositol phosphorylceramide, ceramide-1 (26C), yeast-specific  (cytoplasm)
   Genes: PAS_chr1-3_0218

867. mannose-(inositol-P)2-ceramide synthase (ceramide-1, 26C), yeast-specific (MIP2CS126_PP_no_1_fwd)
   phosphatidyl-1D-myo-inositol, yeast-specific + mannose-inositol phosphorylceramide, ceramide-1 (26C), yeast-specific → 1,2-Diacylglycerol, yeast-specific + mannose-(inositol-P)2-ceramide, ceramide-1 (26C), yeast-specific  (cytoplasm)
   Genes: PAS_chr3_0735

868. Mannose-(inositol-P)2-ceramide, ceramide-1 (26C) phospholipase C (MIP2C126PLC_PP_no_1_fwd)
   H2O + mannose-(inositol-P)2-ceramide, ceramide-1 (26C), yeast-specific → H+ + Ceramide-1 (Sphinganine:n-C26:0) + Mannose-(inositol-P)2  (cytoplasm)
   Genes: PAS_chr4_0866

869. Mannose-inositol phosphorylceramide, ceramide-1 (26C) phospholipase C (MIPC126PLC_PP_no_1_fwd)
   H2O + mannose-inositol phosphorylceramide, ceramide-1 (26C), yeast-specific → H+ + Ceramide-1 (Sphinganine:n-C26:0) + mannose-1D-myo-Inositol 1-phosphate  (cytoplasm)
   Genes: PAS_chr4_0866

870. inositol phosphorylceramide, ceramide-1 (26C) phospholipase C (IPC126PLC_PP_no_1_fwd)
   H2O + Inositol phosphorylceramide, ceramide-1 (26C), yeast-specific → H+ + 1D-myo-Inositol 1-phosphate + Ceramide-1 (Sphinganine:n-C26:0)  (cytoplasm)
   Genes: PAS_chr4_0866

871. Ceramide-1 hydroxylase (24C) (CERH124_no_1_fwd)
   H+ + Oxygen + NADPH + Ceramide-1 (Sphinganine:n-C24:0) → H2O + NADP + Phytoceramide(C18:C24)  (cytoplasm)
   Genes: PAS_chr3_0425

872. Ceramide-2' synthase (24C) (CERS2d24_no_1_fwd)
   H+ + Oxygen + NADPH + Ceramide-1 (Sphinganine:n-C24:0) → H2O + NADP + Ceramide-2' (Sphinganine:n-C24:0OH)  (cytoplasm)
   Genes: PAS_chr3_0535

873. Inositol phosphorylceramide synthase (ceramide-1, 24C), yeast-specific (IPCS124_PP_no_1_fwd)
   Ceramide-1 (Sphinganine:n-C24:0) + phosphatidyl-1D-myo-inositol, yeast-specific → 1,2-Diacylglycerol, yeast-specific + Inositol phosphorylceramide, ceramide-1 (24C), yeast-specific  (cytoplasm)
   Genes: PAS_chr2-2_0330

874. mannose-inositiol phophorylceramide synthase (ceramide-1, 24C), yeast-specific (MIPCS124_SC_no_1_fwd)
   GDP-D-mannose + Inositol phosphorylceramide, ceramide-1 (24C), yeast-specific → H+ + GDP + mannose-inositol phosphorylceramide, ceramide-1 (24C), yeast-specific  (cytoplasm)
   Genes: PAS_chr1-3_0218

875. mannose-(inositol-P)2-ceramide synthase (ceramide-1, 24C), yeast-specific (MIP2CS124_PP_no_1_fwd)
   phosphatidyl-1D-myo-inositol, yeast-specific + mannose-inositol phosphorylceramide, ceramide-1 (24C), yeast-specific → 1,2-Diacylglycerol, yeast-specific + mannose-(inositol-P)2-ceramide, ceramide-1 (24C), yeast-specific  (cytoplasm)
   Genes: PAS_chr3_0735

876. Mannose-(inositol-P)2-ceramide, ceramide-1 (24C) phospholipase C (MIP2C124PLC_PP_no_1_fwd)
   H2O + mannose-(inositol-P)2-ceramide, ceramide-1 (24C), yeast-specific → H+ + Ceramide-1 (Sphinganine:n-C24:0) + Mannose-(inositol-P)2  (cytoplasm)
   Genes: PAS_chr4_0866

877. Mannose-inositol phosphorylceramide, ceramide-1 (24C) phospholipase C (MIPC124PLC_PP_no_1_fwd)
   H2O + mannose-inositol phosphorylceramide, ceramide-1 (24C), yeast-specific → H+ + Ceramide-1 (Sphinganine:n-C24:0) + mannose-1D-myo-Inositol 1-phosphate  (cytoplasm)
   Genes: PAS_chr4_0866

878. inositol phosphorylceramide, ceramide-1 (24C) phospholipase C (IPC124PLC_PP_no_1_fwd)
   H2O + Inositol phosphorylceramide, ceramide-1 (24C), yeast-specific → H+ + 1D-myo-Inositol 1-phosphate + Ceramide-1 (Sphinganine:n-C24:0)  (cytoplasm)
   Genes: PAS_chr4_0866

879. Docosanoyl-CoA:malonyl-CoA C-acyltransferase (FAE1_24_no_2_fwd)
   Malonyl-CoA + Docosanoyl-CoA → CO2 + CoA + 3-oxotetracosanoyl-CoA  (cytoplasm)
   Genes: PAS_chr3_0236

880. Docosanoyl-CoA:malonyl-CoA C-acyltransferase (FAE1_24_no_3_fwd)
   Malonyl-CoA + Docosanoyl-CoA → CO2 + CoA + 3-oxotetracosanoyl-CoA  (cytoplasm)
   Genes: PAS_chr3_1250

881. Eicosanoyl-CoA:malonyl-CoA C-acyltransferase (FAE1_22_no_2_fwd)
   Malonyl-CoA + Eicosanoyl-CoA → CO2 + CoA + 3-oxodocosanoyl-CoA  (cytoplasm)
   Genes: PAS_chr3_0236

882. Eicosanoyl-CoA:malonyl-CoA C-acyltransferase (FAE1_22_no_3_fwd)
   Malonyl-CoA + Eicosanoyl-CoA → CO2 + CoA + 3-oxodocosanoyl-CoA  (cytoplasm)
   Genes: PAS_chr3_1250

883. fatty-acid--CoA ligase (octadecanoate) (FACOAL180_no_3_fwd)
   ATP + CoA + octadecanoate → Diphosphate + AMP + Stearoyl-CoA  (cytoplasm)
   Genes: PAS_chr1-4_0080

884. Octadecanal:NAD+ oxidoreductase (ODCALOR_no_1_rvs)
   2 H+ + NADH + octadecanoate → H2O + NAD+ + Octadecanal  (cytoplasm)
   Genes: PAS_chr1-4_0064

885. Octadecanal:NAD+ oxidoreductase (ODCALOR_no_1_fwd)
   H2O + NAD+ + Octadecanal → 2 H+ + NADH + octadecanoate  (cytoplasm)
   Genes: PAS_chr1-4_0064

886. Ceramidase (cer1_18) (CERASE118_no_2_fwd)
   H2O + Ceramide-1 (Sphinganine:n-C18:0) → octadecanoate + Sphinganine  (cytoplasm)
   Genes: PAS_c034_0025

887. Ceramide delta-4 desaturase (C18:0) (CER4DS18_no_1_fwd)
   NADP + Ceramide-1 (Sphinganine:n-C18:0) → H+ + NADPH + Ceramide-1 (Sphinganine:n-C18:1)  (cytoplasm)
   Genes: PAS_chr3_0939

888. Ceramidase (cer18d4) (CERASE18d4_no_1_fwd)
   H2O + Ceramide-1 (Sphinganine:n-C18:1) → octadecanoate + sphingosine  (cytoplasm)
   Genes: PAS_chr2-2_0252

889. Sphingosine kinase (SPHK21c_no_1_fwd)
   ATP + sphingosine → H+ + ADP + sphingosine 1-phosphate  (cytoplasm)
   Genes: PAS_chr3_0399

890. Sphingosine phosphate lyase (SGPL12_no_1_fwd)
   sphingosine 1-phosphate → Ethanolamine phosphate + Hexadecenal  (cytoplasm)
   Genes: PAS_chr4_0598

891. Ceramidase (cer18d4) (CERASE18d4_no_2_fwd)
   H2O + Ceramide-1 (Sphinganine:n-C18:1) → octadecanoate + sphingosine  (cytoplasm)
   Genes: PAS_c034_0025

892. Ceramide delta-8 desaturase (C18:1) (CER8DS18_no_1_fwd)
   NADP + Ceramide-1 (Sphinganine:n-C18:1) → H+ + NADPH + Ceramide-1 (Sphinganine:n-C18:2)  (cytoplasm)
   Genes: PAS_chr1-1_0013

893. Ceramide-2' synthase (18C) (CERS2d18_no_1_fwd)
   H+ + Oxygen + NADPH + Ceramide-1 (Sphinganine:n-C18:0) → H2O + NADP + Ceramide-2' (Sphinganine:n-C18:0OH)  (cytoplasm)
   Genes: PAS_chr3_0535

894. Glucoceramide synthase (C18OH:0) (GLCCERS18_no_1_fwd)
   UDP-glucose + Ceramide-2' (Sphinganine:n-C18:0OH) → H+ + UDP + Glucosylceramide (18:0;2/18:0;1)  (cytoplasm)
   Genes: PAS_chr3_0357

895. Average glucoceramide (GLCCERavg)
   0.05929 Glucosylceramide (18:2;2/16:0;1) + 0.05758 Glucosylceramide (19:2;2/16:0;1) + 0.02209 Glucosylceramide (18:0;2/18:0;1) + 0.03422 Glucosylceramide (18:1;2/18:0;1) + 0.22541 Glucosylceramide (18:2;2/18:0;1) + 0.60141 Glucosylceramide (19:2;2/18:0;1) → Average glucosylceramide  (cytoplasm)

896. Ceramide delta-4 desaturase (C18OH) (CER4DS2d18_no_1_fwd)
   NADP + Ceramide-2' (Sphinganine:n-C18:0OH) → H+ + NADPH + Ceramide-2' (Sphinganine:n-C18:1OH)  (cytoplasm)
   Genes: PAS_chr3_0939

897. Glucoceramide synthase (C18OH:1) (GLCCERS18d4_no_1_fwd)
   UDP-glucose + Ceramide-2' (Sphinganine:n-C18:1OH) → H+ + UDP + Glucosylceramide (18:1;2/18:0;1)  (cytoplasm)
   Genes: PAS_chr3_0357

898. Ceramide delta-8 desaturase (C18OH:1) (CER8DS2d18_no_1_fwd)
   NADP + Ceramide-2' (Sphinganine:n-C18:1OH) → H+ + NADPH + Ceramide-2' (Sphinganine:n-C18:2OH)  (cytoplasm)
   Genes: PAS_chr1-1_0013

899. Glucoceramide synthase (C18OH:2) (GLCCERS18d8_no_1_fwd)
   UDP-glucose + Ceramide-2' (Sphinganine:n-C18:2OH) → H+ + UDP + Glucosylceramide (18:2;2/18:0;1)  (cytoplasm)
   Genes: PAS_chr3_0357

900. Inositol phosphorylceramide synthase (ceramide-1, 18C), yeast-specific (IPCS118_PP_no_1_fwd)
   Ceramide-1 (Sphinganine:n-C18:0) + phosphatidyl-1D-myo-inositol, yeast-specific → 1,2-Diacylglycerol, yeast-specific + Inositol phosphorylceramide, ceramide-1 (18C), yeast-specific  (cytoplasm)
   Genes: PAS_chr2-2_0330

901. inositol phosphorylceramide, ceramide-1 (18C) phospholipase C (IPC118PLC_PP_no_1_fwd)
   H2O + Inositol phosphorylceramide, ceramide-1 (18C), yeast-specific → H+ + 1D-myo-Inositol 1-phosphate + Ceramide-1 (Sphinganine:n-C18:0)  (cytoplasm)
   Genes: PAS_chr4_0866

902. palmitoyl-CoA:malonyl-CoA C-acyltransferase (FAE1_18_no_1_fwd)
   Malonyl-CoA + Palmitoyl-CoA → CO2 + CoA + 3-Oxooctadecanoyl-CoA  (cytoplasm)
   Genes: PAS_chr3_0602

903. 3-octadecanoyl-CoA reductase (FAE2_18_no_1_fwd)
   H+ + NADPH + 3-Oxooctadecanoyl-CoA → NADP + 3-Hydroxyoctadecanoyl-CoA  (cytoplasm)
   Genes: PAS_chr4_0368

904. 3-Hydroxyoctadecanoyl-CoA dehydrogenase (FAE3_18_no_1_fwd)
   3-Hydroxyoctadecanoyl-CoA → H2O + trans-Octadec-2-enoyl-CoA  (cytoplasm)
   Genes: PAS_chr3_0222

905. (2E)-octadecanoyl-CoA reductase (FAE4_18_no_1_fwd)
   H+ + NADPH + trans-Octadec-2-enoyl-CoA → NADP + Stearoyl-CoA  (cytoplasm)
   Genes: PAS_chr4_0780

906. Ceramide delta-4 desaturase (C16:0) (CER4DS16_no_1_fwd)
   NADP + Ceramide-1 (Sphinganine:n-C16:0) → H+ + NADPH + Ceramide-1 (Sphinganine:n-C16:1)  (cytoplasm)
   Genes: PAS_chr3_0939

907. Ceramidase (cer16d4) (CERASE16d4_no_1_fwd)
   H2O + Ceramide-1 (Sphinganine:n-C16:1) → Hexadecanoate + sphingosine  (cytoplasm)
   Genes: PAS_chr2-2_0252

908. Ceramidase (cer16d4) (CERASE16d4_no_2_fwd)
   H2O + Ceramide-1 (Sphinganine:n-C16:1) → Hexadecanoate + sphingosine  (cytoplasm)
   Genes: PAS_c034_0025

909. Ceramide delta-8 desaturase (C16:1) (CER8DS16_no_1_fwd)
   NADP + Ceramide-1 (Sphinganine:n-C16:1) → H+ + NADPH + Ceramide-1 (Sphinganine:n-C16:2)  (cytoplasm)
   Genes: PAS_chr1-1_0013

910. Ceramide-2' synthase (16C) (CERS2d16_no_1_fwd)
   H+ + Oxygen + NADPH + Ceramide-1 (Sphinganine:n-C16:0) → H2O + NADP + Ceramide-2' (Sphinganine:n-C16:0OH)  (cytoplasm)
   Genes: PAS_chr3_0535

911. Ceramide delta-4 desaturase (C16OH) (CER4DS2d16_no_1_fwd)
   NADP + Ceramide-2' (Sphinganine:n-C16:0OH) → H+ + NADPH + Ceramide-2' (Sphinganine:n-C16:1OH)  (cytoplasm)
   Genes: PAS_chr3_0939

912. Glucoceramide synthase (C16OH:1) (GLCCERS16d4_no_1_fwd)
   UDP-glucose + Ceramide-2' (Sphinganine:n-C16:1OH) → H+ + UDP + Glucosylceramide (18:1;2/16:0;1)  (cytoplasm)
   Genes: PAS_chr3_0357

913. Ceramide delta-8 desaturase (C16OH:1) (CER8DS2d16_no_1_fwd)
   NADP + Ceramide-2' (Sphinganine:n-C16:1OH) → H+ + NADPH + Ceramide-2' (Sphinganine:n-C16:2OH)  (cytoplasm)
   Genes: PAS_chr1-1_0013

914. Glucoceramide synthase (C16OH:2) (GLCCERS16d8_no_1_fwd)
   UDP-glucose + Ceramide-2' (Sphinganine:n-C16:2OH) → H+ + UDP + Glucosylceramide (18:2;2/16:0;1)  (cytoplasm)
   Genes: PAS_chr3_0357

915. phosphatidylinositol N-acetylglucosaminyltransferase (PIACGT_no_1_fwd)
   UDP-N-acetyl-D-glucosamine + phosphatidyl-1D-myo-inositol, yeast-specific → H+ + UDP + N-Acetyl-D-glucosaminylphosphatidylinositol  (cytoplasm)
   Genes: PAS_chr2-1_0303

916. N-acetylglucosaminylphosphatidylinositol deacetylase (ACGPID_no_1_fwd)
   H2O + N-Acetyl-D-glucosaminylphosphatidylinositol → Acetate + D-glucosaminylphosphatidylinositol  (cytoplasm)
   Genes: PAS_chr1-1_0044

917. phosphatidylinositol N-acetylglucosaminyltransferase (PIACGT_no_1_rvs)
   H+ + UDP + N-Acetyl-D-glucosaminylphosphatidylinositol → UDP-N-acetyl-D-glucosamine + phosphatidyl-1D-myo-inositol, yeast-specific  (cytoplasm)
   Genes: PAS_chr2-1_0303

918. phosphatidylinositol N-acetylglucosaminyltransferase (PIACGT_no_2_fwd)
   UDP-N-acetyl-D-glucosamine + phosphatidyl-1D-myo-inositol, yeast-specific → H+ + UDP + N-Acetyl-D-glucosaminylphosphatidylinositol  (cytoplasm)
   Genes: PAS_chr1-4_0470

919. phosphatidylinositol N-acetylglucosaminyltransferase (PIACGT_no_2_rvs)
   H+ + UDP + N-Acetyl-D-glucosaminylphosphatidylinositol → UDP-N-acetyl-D-glucosamine + phosphatidyl-1D-myo-inositol, yeast-specific  (cytoplasm)
   Genes: PAS_chr1-4_0470

920. phosphatidylinositol phospholipase C (PIPLC_no_1_fwd)
   H2O + phosphatidyl-1D-myo-inositol, yeast-specific → H+ + 1D-myo-Inositol 1-phosphate + 1,2-Diacylglycerol, yeast-specific  (cytoplasm)
   Genes: PAS_chr4_0907

921. 1-phosphatidylinositol 3-kinase, yeast-specific (PIN3K_PP_no_1_fwd)
   ATP + phosphatidyl-1D-myo-inositol, yeast-specific → H+ + ADP + 1-Phosphatidyl-1D-myo-inositol 3-phosphate  (cytoplasm)
   Genes: PAS_chr2-1_0557

922. phosphatidylinositol-3-phosphate 4-kinase, yeast-specific (PI3P4K_PP)
   ATP + 1-Phosphatidyl-1D-myo-inositol 3-phosphate → H+ + ADP + phosphatidyl-1D-myo-inositol 3,4-bisphosphate, yeast-specific  (cytoplasm)

923. 1-phosphatidylinositol-3,5-bisphosphate 5-phosphatase, yeast-specific (PI34BP4P_PP_no_1_fwd)
   H2O + phosphatidyl-1D-myo-inositol 3,4-bisphosphate, yeast-specific → Phosphate + 1-Phosphatidyl-1D-myo-inositol 3-phosphate  (cytoplasm)
   Genes: PAS_chr1-4_0617

924. phosphatidylinositol-3-phosphate 5-kinase, yeast-specfic (PI3P5K_PP_no_1_fwd)
   ATP + 1-Phosphatidyl-1D-myo-inositol 3-phosphate → H+ + ADP + 1-Phosphatidyl-1D-myo-inositol 3,5-bisphosphate  (cytoplasm)
   Genes: PAS_chr2-2_0402

925. 1-phosphatidylinositol-3,5-bisphosphate 5-phosphatase, yeast-specific (PI35BP5P_PP_no_1_fwd)
   H2O + 1-Phosphatidyl-1D-myo-inositol 3,5-bisphosphate → Phosphate + 1-Phosphatidyl-1D-myo-inositol 3-phosphate  (cytoplasm)
   Genes: PAS_chr1-4_0617

926. inositol-1,3-bisphosphate 3-phosphatase (MI13PP_no_1_fwd)
   H2O + 1-Phosphatidyl-1D-myo-inositol 3-phosphate → Phosphate + phosphatidyl-1D-myo-inositol, yeast-specific  (cytoplasm)
   Genes: PAS_chr3_0354

927. 1-phosphatidylinositol 3-kinase, yeast-specific (PIN3K_PP_no_2_fwd)
   ATP + phosphatidyl-1D-myo-inositol, yeast-specific → H+ + ADP + 1-Phosphatidyl-1D-myo-inositol 3-phosphate  (cytoplasm)
   Genes: PAS_chr4_0478

928. phosphatidylinositol 4-kinase, yeast-specific (PIN4K_PP_no_1_fwd)
   ATP + phosphatidyl-1D-myo-inositol, yeast-specific → H+ + ADP + 1-Phosphatidyl-1D-myo-inositol 4-phosphate  (cytoplasm)
   Genes: PAS_chr1-4_0380

929. phosphatidylinositol-4-phosphate 4-phosphatase (PI4PP_no_1_fwd)
   H2O + 1-Phosphatidyl-1D-myo-inositol 4-phosphate → Phosphate + phosphatidyl-1D-myo-inositol, yeast-specific  (cytoplasm)
   Genes: PAS_chr1-4_0617

930. phosphatidylinositol 4-kinase, yeast-specific (PIN4K_PP_no_2_fwd)
   ATP + phosphatidyl-1D-myo-inositol, yeast-specific → H+ + ADP + 1-Phosphatidyl-1D-myo-inositol 4-phosphate  (cytoplasm)
   Genes: PAS_chr1-3_0100

931. phosphatidylinositol-4-phosphate 5-kinase, yeast-specfic (PI4P5K_PP_no_1_fwd)
   ATP + 1-Phosphatidyl-1D-myo-inositol 4-phosphate → H+ + ADP + 1-Phosphatidyl-D-myo-inositol 4,5-bisphosphate, yeast-specific  (cytoplasm)
   Genes: PAS_chr1-1_0457

932. 1-phosphatidylinositol-4,5-bisphosphate phosphodiesterase, yeast-specific (PI45BPP_PP_no_1_fwd)
   H2O + 1-Phosphatidyl-D-myo-inositol 4,5-bisphosphate, yeast-specific → H+ + 1,2-Diacylglycerol, yeast-specific + 1D-myo-Inositol 1,4,5-trisphosphate  (cytoplasm)
   Genes: PAS_chr4_0700

933. ATP:1D-myo-inositol-1,4,5-trisphosphate 6-phosphotransferase (MI145P6Kc_no_1_fwd)
   ATP + 1D-myo-Inositol 1,4,5-trisphosphate → H+ + ADP + 1D-myo-Inositol 1,4,5,6-tetrakisphosphate  (cytoplasm)
   Genes: PAS_chr1-4_0293

934. 1D-myo-Inositol 1,4,5,6-tetrakisphosphate (PI1456PP_no_1_fwd)
   H2O + 1D-myo-Inositol 1,4,5,6-tetrakisphosphate → Phosphate + 1D-myo-Inositol 1,4,5-trisphosphate  (cytoplasm)
   Genes: PAS_chr1-4_0617

935. inositol-1,4,5-trisphosphate 5-phosphatase (MI145PP_no_1_fwd)
   H2O + 1D-myo-Inositol 1,4,5-trisphosphate → Phosphate + 1D-myo-Inositol 1,4-bisphosphate  (cytoplasm)
   Genes: PAS_chr2-1_0178

936. inositol-1,4,5-trisphosphate 5-phosphatase (MI145PP_no_2_fwd)
   H2O + 1D-myo-Inositol 1,4,5-trisphosphate → Phosphate + 1D-myo-Inositol 1,4-bisphosphate  (cytoplasm)
   Genes: PAS_chr2-1_0178

937. inositol-1,4,5-trisphosphate 5-phosphatase (MI145PP_no_3_fwd)
   H2O + 1D-myo-Inositol 1,4,5-trisphosphate → Phosphate + 1D-myo-Inositol 1,4-bisphosphate  (cytoplasm)
   Genes: PAS_chr2-1_0424

938. inositol-1,4,5-trisphosphate 5-phosphatase (MI145PP_no_4_fwd)
   H2O + 1D-myo-Inositol 1,4,5-trisphosphate → Phosphate + 1D-myo-Inositol 1,4-bisphosphate  (cytoplasm)
   Genes: PAS_chr3_0281

939. 1-phosphatidylinositol-4,5-bisphosphate 5-phosphatase, yeast-specific (PI45BP5P_no_1_fwd)
   H2O + 1-Phosphatidyl-D-myo-inositol 4,5-bisphosphate, yeast-specific → Phosphate + 1-Phosphatidyl-1D-myo-inositol 4-phosphate  (cytoplasm)
   Genes: PAS_chr1-3_0235

940. 1-phosphatidylinositol-4,5-bisphosphate 5-phosphatase, yeast-specific (PI45BP5P_no_2_fwd)
   H2O + 1-Phosphatidyl-D-myo-inositol 4,5-bisphosphate, yeast-specific → Phosphate + 1-Phosphatidyl-1D-myo-inositol 4-phosphate  (cytoplasm)
   Genes: PAS_chr2-1_0424

941. 1-phosphatidylinositol-4,5-bisphosphate 5-phosphatase, yeast-specific (PI45BP5P_no_3_fwd)
   H2O + 1-Phosphatidyl-D-myo-inositol 4,5-bisphosphate, yeast-specific → Phosphate + 1-Phosphatidyl-1D-myo-inositol 4-phosphate  (cytoplasm)
   Genes: PAS_chr2-1_0178

942. 1-phosphatidylinositol-3,5-bisphosphate 5-phosphatase, yeast-specific (PI35BP5P_PP_no_2_fwd)
   H2O + 1-Phosphatidyl-1D-myo-inositol 3,5-bisphosphate → Phosphate + 1-Phosphatidyl-1D-myo-inositol 3-phosphate  (cytoplasm)
   Genes: PAS_chr2-1_0178

943. 1-phosphatidylinositol-3,5-bisphosphate 5-phosphatase, yeast-specific (PI34BP4P_PP_no_2_fwd)
   H2O + phosphatidyl-1D-myo-inositol 3,4-bisphosphate, yeast-specific → Phosphate + 1-Phosphatidyl-1D-myo-inositol 3-phosphate  (cytoplasm)
   Genes: PAS_chr2-1_0178

944. ALG7 (GLCNACPT_no_1_fwd)
   UDP-N-acetyl-D-glucosamine + Dolichyl phosphate → UMP + N-Acetyl-D-glucosaminyldiphosphodolichol  (cytoplasm)
   Genes: PAS_chr2-1_0727

945. ALG13-ALG14 (GLCNACT_no_1_fwd)
   UDP-N-acetyl-D-glucosamine + N-Acetyl-D-glucosaminyldiphosphodolichol → H+ + UDP + N,N'-Chitobiosyldiphosphodolichol  (cytoplasm)
   Genes: PAS_chr3_0944

946. ALG1 (BDMT_no_1_fwd)
   GDP-D-mannose + N,N'-Chitobiosyldiphosphodolichol → H+ + GDP + beta-D-Mannosyldiacetylchitobiosyldiphosphodolichol  (cytoplasm)
   Genes: PAS_chr2-1_0759

947. ALG2 (G13MT_no_1_fwd)
   GDP-D-mannose + beta-D-Mannosyldiacetylchitobiosyldiphosphodolichol → H+ + GDP + alpha-D-mannosyl-beta-D-mannosyl-diacetylchitobiosyldiphosphodolichol  (cytoplasm)
   Genes: PAS_c121_0002

948. ALG2 (G16MT_no_1_fwd)
   GDP-D-mannose + alpha-D-mannosyl-beta-D-mannosyl-diacetylchitobiosyldiphosphodolichol → H+ + GDP + (alpha-D-mannosyl)2-beta-D-mannosyl-diacetylchitobiosyldiphosphodolichol  (cytoplasm)
   Genes: PAS_c121_0002

949. ALG11 (G12MT1_no_1_fwd)
   GDP-D-mannose + (alpha-D-mannosyl)2-beta-D-mannosyl-diacetylchitobiosyldiphosphodolichol → H+ + GDP + (alpha-D-mannosyl)3-beta-D-mannosyl-diacetylchitodiphosphodolichol  (cytoplasm)
   Genes: PAS_chr1-4_0417

950. ALG11 (G12MT2_no_1_fwd)
   GDP-D-mannose + (alpha-D-mannosyl)3-beta-D-mannosyl-diacetylchitodiphosphodolichol → H+ + GDP + (alpha-D-Mannosyl)4-beta-D-mannosyl-diacetylchitobiosyldiphosphodolichol  (cytoplasm)
   Genes: PAS_chr1-4_0417

951. ALG13-ALG14 (GLCNACT_no_2_fwd)
   UDP-N-acetyl-D-glucosamine + N-Acetyl-D-glucosaminyldiphosphodolichol → H+ + UDP + N,N'-Chitobiosyldiphosphodolichol  (cytoplasm)
   Genes: PAS_chr1-4_0448

952. chitin synthase (CHTNS_no_1_fwd)
   UDP-N-acetyl-D-glucosamine → H+ + UDP + Chitin (monomer)  (cytoplasm)
   Genes: PAS_chr1-1_0393

953. Carbohydrate composition (mmol/g) (CARBOHYDRATES)
   0.022 Trehalose + 0.205 Chitin (monomer) + 1.769 Glycogen + 3.065 1,3-beta-D-Glucan + 1.03 Mannan → Carbohydrates  (cytoplasm)

954. chitin deacetylase (CHTNDA_no_1_fwd)
   H2O + Chitin (monomer) → Acetate + Chitosan  (cytoplasm)
   Genes: PAS_chr1-1_0103

955. chitinase (CHTNASE_no_1_fwd)
   H2O + Chitin (monomer) → N-Acetyl-D-glucosamine  (cytoplasm)
   Genes: PAS_chr3_0107

956. chitin synthase (CHTNS_no_2_fwd)
   UDP-N-acetyl-D-glucosamine → H+ + UDP + Chitin (monomer)  (cytoplasm)
   Genes: PAS_chr2-2_0094

957. chitin synthase (CHTNS_no_3_fwd)
   UDP-N-acetyl-D-glucosamine → H+ + UDP + Chitin (monomer)  (cytoplasm)
   Genes: PAS_chr2-1_0065

958. UDP-N-acetylglucosamine diphosphorylase (UDPACGLP_no_1_rvs)
   Diphosphate + UDP-N-acetyl-D-glucosamine → H+ + UTP + N-Acetyl-D-glucosamine 1-phosphate  (cytoplasm)
   Genes: PAS_chr3_0676

959. phosphoacetylglucosamine mutase (ACGAMPM_no_1_rvs)
   N-Acetyl-D-glucosamine 1-phosphate → N-Acetyl-D-glucosamine 6-phosphate  (cytoplasm)
   Genes: PAS_chr1-1_0067

960. phosphoacetylglucosamine mutase (ACGAMPM_no_1_fwd)
   N-Acetyl-D-glucosamine 6-phosphate → N-Acetyl-D-glucosamine 1-phosphate  (cytoplasm)
   Genes: PAS_chr1-1_0067

961. UDP-N-acetylglucosamine diphosphorylase (UDPACGLP_no_1_fwd)
   H+ + UTP + N-Acetyl-D-glucosamine 1-phosphate → Diphosphate + UDP-N-acetyl-D-glucosamine  (cytoplasm)
   Genes: PAS_chr3_0676

962. nucleoside-triphosphatase (UTP) (NTP7_no_1_fwd)
   H2O + UTP → H+ + Phosphate + UDP  (cytoplasm)
   Genes: PAS_chr1-1_0063

963. mevalonate kinase (utp) (MEVK4_no_1_fwd)
   UTP + (R)-Mevalonate → H+ + UDP + (R)-5-Phosphomevalonate  (cytoplasm)
   Genes: PAS_chr1-3_0187

964. UTP:1-Phospho-alpha-D-galacturonate uridylyltransferase (GALURUT_no_1_rvs)
   H+ + UTP + 1-Phospho-alpha-D-galacturonate → Diphosphate + UDP-D-galacturonate  (cytoplasm)
   Genes: PAS_chr2-1_0512

965. UTP:1-Phospho-alpha-D-galacturonate uridylyltransferase (GALURUT_no_1_fwd)
   Diphosphate + UDP-D-galacturonate → H+ + UTP + 1-Phospho-alpha-D-galacturonate  (cytoplasm)
   Genes: PAS_chr2-1_0512

966. CTP synthase (NH3) (CTPS1_no_1_fwd)
   Ammonium + ATP + UTP → 2 H+ + Phosphate + ADP + CTP  (cytoplasm)
   Genes: PAS_chr4_0994

967. UTP-glucose-1-phosphate uridylyltransferase (GALU_no_1_fwd)
   H+ + UTP + alpha-D-Glucose 1-phosphate → Diphosphate + UDP-glucose  (cytoplasm)
   Genes: PAS_chr1-3_0122

968. Glucoceramide synthase (C16OH:2:9m) (GLCCERS16m9_no_1_fwd)
   UDP-glucose + Ceramide-2' (Sphinganine:n-C16OH:2:9-CH3) → H+ + UDP + Glucosylceramide (19:2;2/16:0;1)  (cytoplasm)
   Genes: PAS_chr3_0357

969. Glucoceramide synthase (C18OH:2:9m) (GLCCERS18m9_no_1_fwd)
   UDP-glucose + Ceramide-2' (Sphinganine:n-C18OH:2:9-CH3) → H+ + UDP + Glucosylceramide (19:2;2/18:0;1)  (cytoplasm)
   Genes: PAS_chr3_0357

970. UDPglucose 4-epimerase (udpg4e_no_1_fwd)
   UDP-glucose → UDPgalactose  (cytoplasm)
   Genes: AT250_GQ_6805214

971. UDPglucose 4-epimerase (udpg4e_no_1_rvs)
   UDPgalactose → UDP-glucose  (cytoplasm)
   Genes: AT250_GQ_6805214

972. 1,6-beta-glucan synthase (16GS_no_1_fwd)
   UDP-glucose → H+ + UDP + 1,6-beta-D-Glucan  (cytoplasm)
   Genes: PAS_chr4_0508

973. 1,6-beta-glucan synthase (16GS_no_2_fwd)
   UDP-glucose → H+ + UDP + 1,6-beta-D-Glucan  (cytoplasm)
   Genes: PAS_chr3_0929

974. 1,3-beta-glucan synthase (13GS_no_1_fwd)
   UDP-glucose → H+ + UDP + 1,3-beta-D-Glucan  (cytoplasm)
   Genes: PAS_chr3_0306

975. Endo-1,3-beta-glucan glucohydrase (13BGH_no_1_fwd)
   H2O + 1,3-beta-D-Glucan → D-Glucose  (cytoplasm)
   Genes: PAS_chr1-4_0082

976. D-Glucose 1-epimerase (GLCISO)
   D-Glucose ⇌ beta-D-Glucose  (cytoplasm)

977. beta-D-Glucose:NADP+ 1-oxoreductase (BDGLC1R)
   beta-D-Glucose + NADP → H+ + NADPH + D-Glucono-1,5-lactone  (cytoplasm)

978. D-sorbitol reductase (SBTR_no_1_fwd)
   H+ + D-Glucose + NADPH → NADP + D-Sorbitol  (cytoplasm)
   Genes: PAS_chr3_0744

979. D-sorbitol dehydrogenase (D-fructose producing) (SBTD_D2_no_1_fwd)
   NAD+ + D-Sorbitol → H+ + NADH + D-Fructose  (cytoplasm)
   Genes: PAS_chr1-1_0490

980. hexokinase (D-fructose:ATP) (HEX7_no_1_fwd)
   ATP + D-Fructose → H+ + ADP + D-Fructose 6-phosphate  (cytoplasm)
   Genes: PAS_chr3_1192

981. Glucose-6-phosphate isomerase (G6PI3_no_1_rvs)
   D-Fructose 6-phosphate → beta-D-glucose 6-phosphate  (cytoplasm)
   Genes: PAS_chr3_0456

982. Glucose-6-phosphate isomerase (G6PI_no_1_rvs)
   beta-D-glucose 6-phosphate → alpha-D-Glucose 6-phosphate  (cytoplasm)
   Genes: PAS_chr3_0456

983. Glucose-6-phosphate isomerase (G6PI_no_1_fwd)
   alpha-D-Glucose 6-phosphate → beta-D-glucose 6-phosphate  (cytoplasm)
   Genes: PAS_chr3_0456

984. Glucose-6-phosphate isomerase (G6PI_no_2_rvs)
   beta-D-glucose 6-phosphate → alpha-D-Glucose 6-phosphate  (cytoplasm)
   Genes: PAS_chr1-4_0042

985. Glucose-6-phosphate isomerase (G6PI_no_2_fwd)
   alpha-D-Glucose 6-phosphate → beta-D-glucose 6-phosphate  (cytoplasm)
   Genes: PAS_chr1-4_0042

986. Glucose-6-phosphate isomerase (G6PI3_no_1_fwd)
   beta-D-glucose 6-phosphate → D-Fructose 6-phosphate  (cytoplasm)
   Genes: PAS_chr3_0456

987. sorbitol-6-phosphate dehydrogenase (SBTPD_no_1_rvs)
   H+ + NADH + D-Fructose 6-phosphate → NAD+ + D-Sorbitol 6-phosphate  (cytoplasm)
   Genes: PAS_chr1-1_0490